Exchange/demand reaction in Escherichia coli KTE168
Subsystem of AGORA2 Escherichia coli KTE168, a genome-scale metabolic model of Escherichia coli KTE168, version 2.01. It holds 576 reactions and 112 genes.

1. Demand for ATP, Cytosolic (DM_atp_c_)
   ATP + H2O → ADP + H+ + phosphate  (cytosol)

2. DNA replication (dreplication)
   → DNA replication  (cytosol)
   Genes: (WP_000072067.1 or WKO_RS04590) and unknown gene and WKO_RS11390 and WKO_RS22590 and (WKO_RS02695 or WKO_RS00005) and WKO_RS03390 and WKO_RS19935 and unknown gene and WKO_RS04580 and (WP_000918828.1 or WKO_RS07940) and WKO_RS08210 and (WP_001295576.1 or WKO_RS16740) and WKO_RS20910 and WKO_RS08125 and unknown genes and (WP_000059111.1 or WKO_RS04575) and WKO_RS04060 and unknown gene and (WP_001281253.1 or WKO_RS12220) and WKO_RS17570 and unknown gene

3. Protein biosynthesis (pbiosynthesis)
   → Protein biosynthesis  (cytosol)
   Genes: WKO_RS14255 and WKO_RS18510 and WKO_RS04925 and WKO_RS07425 and WKO_RS01895 and WKO_RS06715 and WKO_RS17620 and WKO_RS06665 and WKO_RS22570 and WKO_RS10280 and WKO_RS03120 and WKO_RS06735 and WKO_RS06765 and WKO_RS06760 and WKO_RS06740 and WKO_RS06375 and WKO_RS23380 and WKO_RS06705 and WKO_RS15010 and WKO_RS06680 and WKO_RS06695 and WKO_RS07320 and WKO_RS04930 and WKO_RS06670 and WKO_RS15000 and (WKO_RS06775 or WKO_RS21925) and WKO_RS07140 and WKO_RS07945 and WKO_RS06720 and WKO_RS11450 and WKO_RS07325 and WKO_RS06700 and WKO_RS06730 and WKO_RS06725 and WKO_RS06780 and WKO_RS22665 and WKO_RS06755 and WKO_RS06565 and WKO_RS06790 and unknown gene and WKO_RS06750 and WKO_RS06785 and WKO_RS14995 and WKO_RS06690 and WKO_RS06710 and (WKO_RS02305 or WKO_RS09010) and WKO_RS01905 and WKO_RS05290 and WKO_RS06745 and WKO_RS14990 and WKO_RS06675 and WKO_RS06685 and (WKO_RS03385 or WKO_RS21920) and WKO_RS15005 and WKO_RS19925 and WKO_RS20640 and WKO_RS18345 and WKO_RS04570 and unknown gene and WKO_RS14305 and WKO_RS06560 and WKO_RS05285 and WKO_RS10020 and WKO_RS23390 and unknown genes and WKO_RS07135 and WKO_RS15380 and WKO_RS06800 and WKO_RS10295 and WKO_RS01890 and WKO_RS03115 and WKO_RS12800 and WKO_RS03125 and (WKO_RS06835 or WP_000004421.1) and WKO_RS10730 and WKO_RS01605

4. RNA transcription (rtranscription)
   → RNA transcription  (cytosol)
   Genes: unknown genes and WKO_RS03105 and WKO_RS10495 and unknown gene and (WKO_RS07935 or WP_001546757.1) and WKO_RS03110 and (WKO_RS07405 or WP_001031057.1) and (WP_000239730.1 or WKO_RS04565) and WKO_RS10290 and WKO_RS06795 and WKO_RS11735 and WKO_RS07990

Boundary reactions, cytosol, leaves the system: 4-Hydroxy-benzyl alcohol; 5-deoxyribose; 5-Methylthio-D-ribose; S-Adenosyl-4-methylthio-2-oxobutanoate; glycolaldehyde; Hydroquinone; Sodium; Biotin; 5-Deoxyadenosine; glycine betaine; KDO(2)-lipid IV(A) with laurate; [ThiS protein].

Boundary reactions, cytosol, both ways: 4,5-dihydroxy-2,3-pentanedione; Produced biomass; 5,6-Dimethylbenzimidazole; Sulfur; Thiocarboxy-[ThiS protein].

Boundary reactions, extracellular space, both ways: 1,5-Diaminopentane; 1-hydroxy S-ibuprofen; 1-hydroxy S-ibuprofen-glucuronide; 1-OH-midazolam-glucuronide; 1-OH-midazolam; 2-Dehydro-3-deoxy-D-gluconate; 2-Demethylmenaquinone 8; 2-hydroxy-atorvastatin-acid / ortho-hydroxy-atorvastatin acid; 2-hydroxy-atorvastatin-acyl-glucuronide; 2-hydroxy-atorvastatin-lactone / ortho-hydroxy-atorvastatin lactone; 2-hydroxy-atorvastatin-lactone-glucuronide; 2-hydroxy-S-ibuprofen; 2-hydroxy S-ibuprofen-glucuronide; 2-Hydroxyphenylacetate; 2-Oxobutanoate; 2-Hydroxycarbamazepine; 2-Hydroxy Carbamazepine Glucuronide; 2-Hydroxymetronidazole; 2-Hydroxymetronidazole Glucuronide; 3-hydroxy S-ibuprofen; 3-hydroxy S-ibuprofen-glucuronide; 3-methoxy-acetaminophen; 3-Hydroxycarbamazepine; 3-Hydroxy Carbamazepine Glucuronide; 3-Hydroxydesloratadine; 3-Hydroxydesloratadine Glucuronide; 3-Hydroxy N-Desethylamiodarone (3-Hydroxy_MDEA) (M8); 3-Hydroxy N-Desethylamiodarone Glucuronide (3-Hydroxy_MDEA_Glc) (M15); 3-Hydroxymorphinan; 3-Hydroxymorphinan O-Glucuronide; 4-Aminobutanoate; 4-Aminobenzoate; 4-Dehydroxytempol; 4-Dehydroxytempol 1-O-Glucuronide; 4-OH-midazolam-glucuronide; 4-Hydroxydiclofenac; 4-Hydroxydiclofenac Glucuronide; 4-Hydroxybenzyl Ketoprofen; 4-Hydroxybenzyl Ketoprofen Glucuronide; 4-Hydroxy Levamisole (M1); 4-Hydroxy Levamisole Glucuronide; 4-Hydroxymethamphetamine; 4-Hydroxymethamphetamine Glucuronide; 4-Hydroxypropanolol; 4-Hydroxypropranolol Glucuronide; 4-Hydroxytriazolam; 4-Hydroxy Triazolam Glucuronide; 4-Hydroxyvoriconazole; 4-Hydroxyvoriconazole Glucuronide; 4-OH-midazolam; 5-Aminosalicylic Acid (Mesalamine); 5-Fluorouracil; 5-Methyltetrahydrofolate; 5-Hydroxy-Sulfapyridine; 5-Hydroxy-Sulfapyridine-O-Glucuronide; 5-hydroxy-fluvastatin; 5-hydroxy-fluvastatin-glucuronide; 6-beta-OH-gliclazide; 6-beta-OH-gliclazide-glucuronide; 6-hydroxy-fluvastatin; 6-hydroxy-fluvastatin-glucuronide; 7-Aminoclonazepam; 7-beta-OH-gliclazide; 7-beta-OH-gliclazide-glucuronide; 7-Dehydrochenodeoxycholate; 3alpha,12alpha-Dihydroxy-7-oxo-5beta-cholanate; 7-hydroxy-Efavirenz; 7-hydroxy-Efavirenz Glucuronide; 8,14-Dihydroxyefavirenz; 8,14-Dihydroxyefavirenz Glucuronide; 8-hydroxy-Efavirenz; 8-hydroxy-Efavirenz Glucuronide; chenodeoxycholate; L-cysteate(1-); N-Hydroxylated Phenacetin; N-Hydroxylated Phenacetin Glucuronide; R-6-Hydroxywarfarin; R-6-Hydroxywarfarin Glucuronate; R-7-Hydroxywarfarin; R-7-Hydroxy Warfarin Glucuronate; R-8-Hydroxywarfarin; R-8-Hydroxywarfarin Glucuronate; S-4-Hydroxywarfarin; S-4-Hydroxywarfarin Glucuronate; S-6-Hydroxywarfarin; S-6-Hydroxywarfarin Glucuronate; Acetate; N-Acetyl-5-Aminosalicylic Acid; Acetyl 4-Aminobenzoylglycine; Acetyl 4-Aminobenzoylglycine Glucuronide; Acetoacetate; Acetaldehyde; N-acetyl-D-glucosamine; N-Acetylisoniazid; acetaminophen/ paracetamol; Acetaminophen Glucuronide; Acetaminophen glucuronide; Adenosine; Adenosylcobalamin; 2-Oxoglutarate; D-alanine; L-alanine; L-alanyl-L-aspartate; L-alanyl-L-glutamine; L-alanyl-L-glutamate; L-alanylglycine; L-alanyl-L-histidine; L-alanyl-L-leucine; L-alanyl-L-threonine; Allantoin; 4-Hydroxyalprazolam; 4-Hydroxyalprazolam Glucuronide; Alpha-Hydroxyalprazolam; Alpha-Hydroxyalprazolam Glucuronide; Desmethylalfentanil (AM14); Desmethylalfentanil Glucuronide (AM14 Glucuronide); AM1c (cyclosporine); AM1c-glucuronide (cyclosporine); N-(4-Hydroxyphenyl)Propanamide (AM5); N-(4-Hydroxyphenyl)Propanamide Glucuronide (AM5 Glucuronide); Desmethylnoralfentanil (AM6); Desmethylnoralfentanil Glucuronide (AM6 Glucuronide); Amiodarone; Carboxylamiodarone (M12); Carboxylamiodarone Glucuronide (M19); Amiodarone Glucuronide (M16); 4-Aminobenzoylglycine; 4-Aminobenzoylglycine Glucuronide; Oxidation Product Of M3 M6; Amantadine M6 Glucuronide; 7-Amino Nitrozepam; L-arabinose; Arbutin; L-arginine; L-asparagine; L-aspartate; atorvastatin-acid; atorvastatin-acyl-glucuronide / G2; atorvastatin-ether-glucuronide -G1; atorvastatin-lactone; atorvastatin-lactone-ether-glucuronide / G3; (Bis-(P-Hydroxyphenyl)-Pyridyl-2-Methane; Bis-(P-Hydroxy-Phenyl)-Pyridyl-2-Methane Glucuronide; BILR 355; BILR M10; BILR M12; BILR M14; BILR M15; BILR M16; BILR M7.

Boundary reactions, extracellular space, both ways: Bosentan; Bosentan Glucuronide; Biotin; Butyrate; butanesulfonate; benzoate; Benzoic Acid Glucuronide; Benzamide; calcium(2+); S-carboxy ibuprofen; S-carboxy ibuprofen glucuronide; Cob(I)alamin; Cob(II)alamin; Carbamazepine; Carbamazepine Glucuronide; Cadmium; CD6168; CD6168 Glucuronide; cellobiose; L-cysteinylglycine; Chloramphenicol; Chloramphenicol 3-Glucuronide; Choline; Cholate; Citrate; Chloride; Celecoxib; Carboxycelecoxib; Carboxycelecoxib Glucuronide; Celecoxib Glucuronide; Clopidogrel Carboxylic Acid; Clopidogrel Acyl-Beta-D-Glucuronide; Carbon dioxide; Co2+; L-Carnitine; cerivastatin-M1; cerivastatin-M23; cytosine; crotonobetaine; Cu2+; cerivastatin-M1-glucuronide; cerivastatin-M23-glucuronide; Cytidine; Clonazepam; Deaminated Amiodarone (M5); Deaminated Amiodarone Glucuronide (M14); 2-deoxyadenosine; Diclofenac; Diclofenac Acyl Glucuronide; deoxycholic acid; Deoxycytidine; Di-N-Desethylamiodarone (DDEA); Di-N-Desethylamiodarone Glucuronide Conjugate (DDEA_Glc); Desmethylastemizole; Desmethylastemozole Glucuronide; Gemcitabine; 2,2-Difluorodeoxyuridine; glycochenodeoxycholate; Deoxyguanosine; 5,6-Dihydro-5-fluorouracil; Digoxin; Digoxin 16-Glucuronide; Deoxyinosine; Deleobuvir; Deleobuvir Glucuronide; Dimethylamine; Dimethyl sulfide; Dimethyl sulfoxide; 5-O-Desmethyl Donepezil; 6-O-Desmethyldonepezil; Donepezil Metabolite M11; Donepezil Metabolite M12; Donepezil Metabolite M13; Donepezil Metabolite M14; Donepezil Metabolite M9; Etravarine Dihydroxylated (M4, M5, M6); Etravarine Dihydroxylated Glucuronide; Dihydroxyvoriconazole; Dihydroxyvoriconazole Glucuronide; 2-deoxy-D-ribose; Deoxyuridine; Dextrorphan; Dextrorphan O-Glucuronide; Efavirenz; Efavirenz Glucuronide; Eltrombopag; Eltrombopag Glucuronide (M2); Eltrombopag M3 (Glucuronide Conjugate); Eltrombopag M4 (Glucuronide Conjugate); Estradiol c; 17beta-estradiol 3-glucosiduronic acid; Estriol c; 16-Glucuronide-estriol; Estrone cytosol; estrone 3-glucosiduronic acid; Ethanolamine; ethanesulfonate; Ethanol; Ezetimibe; Ezetimibe Glucuronide; formaldehyde; 5-Fluorocytosine; Fe2+; Fe3+; Ferrichrome; Folate; Formate; D-Fructose; D-Fructuronate; L-Fucose 1-phosphate; Fumarate; fluvastatin; fluvstatin-glucuronide; des-isopropyl-dihydro-fluvastatin-tetranor; des-isopropyl-dihydro-fluvastatin-tetranor-glucuronide; D-Glucose 6-phosphate; D-Galactose; D-Galactarate; D-Galactonate; galactitol; D-Galacturonate; D-Glucosamine; gamma-butyrobetaine; glycocholate; glucuronide-conjugate of 3-methoxy-acetaminophen; D-glucose; D-gluconate; D-glucarate(2-); D-glucuronate; L-glutamine; Galantamine; Galantamine Glucuronide; L-glutamate; Glycine; Glycyl-L-asparagine; Glycyl-L-aspartate; glycine betaine; Glycerol; Glycerol 3-phosphate; glycolate; Gly-Cys; Glycyl-L-glutamine; Glycyl-L-glutamate; Glycylleucine; Glycyl-L-methionine; Glycylphenylalanine; Glycylproline; Glycyl-L-tyrosine; Gemfibrozil; Gemfibrozil 1-O-Beta-Glucuronide.

Boundary reactions, extracellular space, both ways: Gemfibrozil M1 (4-Ring Hydroxylated Metabolite); Gemfibrozil M2 (Benzyl Alcohol Metabolite); Gemfibrozil M3 (Benzoic Acid Metabolite); M3 Glucuronide; M2 Glucuronide; M1 Glucuronide; Guanosine; glucuronide-thiomethyl-acetaminophen conjugate; proton; Hydrogen; Water; Hexadecanoate (n-C16:0); hexanesulfonate; Hg2+; L-histidine; Hesperetin; Hesperetin 3,7-Diglucuronide; Hesperetin 3-O-Glucuronide (Aglycone Of Hesperidin); Hesperetin 3-O-Sulfate; Hesperetin 3-O-Glucuronide 7-Sulfate; Hesperetin 7-O-Glucuronide (Aglycone Of Hesperidin); Hesperetin 7-O-Sulfate; Hesperetin 7-O-Glucuronide 3-Sulfate; Hypoxanthine; ibuprofen-S; ibuprofen acyl glucuronide; L-Idonate; L-isoleucine; Indomethacin; Indomethacin Glucuronide; indole-3-acetate; Indole; Inosine; Indinavir; Indanyl Glucuronide M1; Isethionic acid; Isoniazid; Isosorbide 5-Mononitrate; Isosorbide 5-Mononitrate 2-Beta-D-Glucuronide; potassium; Ketoprofen (2-(3-Benzoylphenyl)Propionic Acid); Ketoprofen Glucuronide; D-lactate; L-lactate; Lactulose; Lactose; L-leucine; Losartan-E3174/ losartan-M6; Losartan; Losartan-N1-glucuronide; Losartan-M4 (glucuronide derivative); Losartan-N2-glucuronide / Losartan-M7; L-lysine; L-malate; Maltose; Maltohexaose; maltotriose; D-Mannose; D-Mannose 6-phosphate; mannotriose (beta-1,4); Midazolam; Midazolam Glucuronide; Midazolam-Glucuronide; methanol; D-Methionine; L-methionine; L-methionyl-L-alanine; L-methionine-R-sulfoxide; L-Methionine Sulfoxide; magnesium; Misonidazole; Misonidazole Glucuronide; Mn2+; D-Mannitol; 3-(n-Morpholino)Propanesulfonic Acid; Menaquinone 7; Menaquinone 8; Morphine; Morphine 3-Glucuronide; Morphine 6-Glucuronide; methanesulfonate; Metronidazole; Metronidazole Beta-D-Glucuronide; Sodium; Nicotinate; Nicotinamide; Nitrosochloramphenicol; Ammonium; NMN; Nitrite; Nitrate; Nisoldipine (M5); Nisoldipine (M5) Glucuronide; Norverapamil; Norverapamil Glucuronide; Nitrazepam, Benzalin, Neozepam; O2; octadecanoate (n-C18:0); O-Desmethylepigalantamine; O-Desmethylepigalantamine Glucuronide; O-Desmethylgalantamine; O-Desmethylgalantamine Glucuronide; Etravarine Monohydroxylated (M1, M2, M3); Etravarine Monohydroxylated Glucuronide (M7); P-Hydroxyphenobarbital; Phenobarbital O-Glucuronide; Ornithine; oxalate(2-); phenylacetate; Lead; p-Cresol; L-phenylalanine; Protoheme; p-hydroxyphenylpropionic acid; 3-(3-Hydroxyphenyl)Propionate Glucuronide; Phenacetin Glucuronide; hydrogenphosphate; Pimelate; (R)-Pantothenate; Propionate; Diphosphate; Phenylpropanoate; L-proline; Probenecid; Probenecid Acyl Beta-D-Glucuronide; Prontosil; Prontosil Glucuronide; Propranolol; Propranolol Glucuronide; Paroxetine Mi; Paroxetine Mii; Paroxetine Mii Glucuronide; Paroxetine Mi Glucuronide; Putrescine; pitavastatin; pitavastatin-glucuronide; pravastatin; pravastatin glucuronide; Pyridoxamine; Pyridoxal; Pyridoxine; R406; Lactam N-Glucuronide Of R406; R529; Glucuronide R529; R788 (Fostamatinib); Regorafenib; regorafenib-N-ß-glucuronide; Repaglinide; Repaglinide Acyl-Beta-D-Glucuronide.

Boundary reactions, extracellular space, both ways: D-ribose; Riboflavin; L-Rhamnose; SKF 104557 (N-Despropyl Ropinirole); SKF 104557 Carbamyl Glucuronide; SKF 96990; SKF 96990 Glucuronide; Hydroxy Ropinirole; SKF 89124 Glucuronide; rosuvastatin; rosuvastatin-glucuronide; Salicin; Sb-611855 (Intermediate Of M3); Sb_Y (Intermediate Of M4); D-glucitol; SCH 488128; SCH 57871; SCH 57871 Glucuronide; selenate; selenite; D-serine; L-serine; Nw 1689 (N-Dealkylated Safinamide); Nw 1689 Acyl Glucuronide; Sulfathiazole; Sulfathiazole Glucuronide; Siroheme; simvastatin-acyl-glucuronide; 2-Sulfamoylacetylphenol; 2-Sulfamoylacetylphenol Glucuronide; simvastatin dihydroxy acid form; SN-38; SN38 glucuronide; sulfate; Spermidine; Sulfinpyrazone; Sulfinpyrazone Glucuronide; Sulfinpyrazone Sulfone; Sulfinpyrazone Sulfone Glucuronide; Sitagliptin; Sitagliptin M3 (Ether Glucuronide Conjugate Of A Hydroxylated Derivative); Sitagliptin M4 (N-Carbomyl Glucuronide Conjugate); Stachyose; Succinate; Sucrose; sulfoacetate; D-Tagaturonate; N-(2-Methyl-3-Chlorophenyl)-Anthranilic Acid; Taurine; taurocholate; taurochenodeoxycholate; Taurodeoxycholic acid; Troglitazone; Troglitazone Glucuronide; 5,6,7,8-Tetrahydrofolate; Thiamin; L-threonine; thiomethyl-sulphoxide-conjugate-acetaminophen; Thymidine; Tolfenamic Acid; Tolfenamic Acid 1A; Tolfenamic Acid 1B; Tolfenamic Acid 1X; Tolfenamic Acid 2; Tolfenamic Acid 2A; Tolfenamic Acid 3; Tolfenamic Acid 4; N-(2-Hydroxymethyl-3-Chlorophenyl)-Anthranilic Acid; N-(2-Hydroxymethyl-3-Chloro-4-Hydroxyphenyl)-Anthranilic Acid; N-(2-Formyl-3-Chlorophenyl) Anthranilic Acid; N-(2-Methyl-3- Chloro-4-Hydroxyphenyl)-Anthranilic Acid; Tolfenamic Acid M4A; N-(2-Methyl-3-Chloro-5-Hydroxyphenyl)-Anthranilic Acid; Tolfenamic Acid M5A; Tolfenamic Acid M5B; N-(2-Carboxy-3-Chlorophenyl)-Anthranilic Acid; N-(2-Methyl-3-Chloro-4-Metoxyphenyl)-Anthranilic Acid; Telmisartan; Telmisartan Glucuronide; trimethylamine; thiomethyl-conjugate-acetaminophen; Trimethylamine N-oxide; Tolcapone; Tolcapone N-Acetyl Amino Metabolite; Tolcapone N-Acetyl Amino Glucuronide; Tolcapone Amine Derivative; Tolcapone Amine Glucuronide; Tolcapone 3-Beta-D-Glucuronide; Tempol 1-O-Glucuronide And 4-O-Glucoside; Tempol 4-O-Glucoside; Tempol 4-O-Glucuronide; Tempol Hydroxylamine; Trehalose; L-tryptophan; thiomethyl-sulphoxide-acetaminophen-glucuronide; thiosulfate(2-); tetradecanoate (n-C14:0); L-tyrosine; uracil; Uridine; L-valine; Xanthine; xanthosine; aldehydo-D-xylose; Zinc.